290847.5 (emmamglass/PATHGENN): Glycolysis / Gluconeogenesis
Organism: Helicobacter pylori 51
16 reactions and 21 genes.
The model file names no subsystems; reactions are grouped by the subsystem or pathway that their identifiers have in BiGG, VMH, KEGG or MetaCyc, so a group may be only a fragment of its pathway.
Identifiers like hpd:KHP_0728 are KEGG genes, often of other species, which seem to stand in for this genome's matching genes.

1. pyruvate synthase, EC 1.2.7.-, 1.2.7.1
   CoA + Pyruvate + 2 Oxidizedferredoxin <=> 2 Reducedferredoxin + CO2 + Acetyl-CoA + H+  (cytosol)
   Genes: hpd:KHP_0728 or hpd:KHP_1011 or hpd:KHP_0727 or hef:HPF16_1051 or hhp:HPSH112_05500 or hef:HPF16_1052

2. Acetyl-Coa Synthetase, EC 6.2.1.1
   ATP + CoA + Acetate => PPi + AMP + Acetyl-CoA + H+  (cytosol)
   Genes: lok:Loa_02491 or hpd:KHP_0390

3. 1,6-Diphosphofructose aldolase, EC 4.1.2.13
   1,6-di-O-phosphonato-beta-D-fructofuranose <=> Glycerone-phosphate + Glyceraldehyde3-phosphate  (cytosol)
   Genes: hpc:HPPC_00890

4. Triosephosphate Isomerase, EC 5.3.1.1
   Glyceraldehyde3-phosphate <=> Glycerone-phosphate  (cytosol)
   Genes: hpd:KHP_0193

5. 3-phosphoglyceraldehyde dehydrogenase, EC 1.2.1.12, 1.2.1.59
   NAD + Phosphate + Glyceraldehyde3-phosphate <=> NADH + H+ + 1,3-Bisphospho-D-glycerate  (cytosol)
   Genes: hpd:KHP_0055 or hpd:KHP_0859

6. 3-PGK, EC 2.7.2.3
   3-Phosphoglycerate + ATP <=> 1,3-Bisphospho-D-glycerate + ADP  (cytosol)
   Genes: hpd:KHP_0056

7. ALCOHOL-DEHYDROG-RXN, EC 1.1.1.1, 1.1.1.71
   Ethanol + NAD <=> NADH + H+ + Acetaldehyde  (cytosol)
   Genes: bsm:BSM4216_0410

8. ATP:alpha-D-glucose 6-phosphotransferase, EC 2.7.1.1, 2.7.1.2
   ALPHA-D-GLUCOSE + ATP <=> 6-O-phosphonato-alpha-D-glucopyranose + ADP + H+  (cytosol)
   Genes: hpd:KHP_1003

9. RXN-6182, EC 5.3.1.9
   6-O-phosphonato-alpha-D-glucopyranose <=> 6-O-phosphonato-beta-D-fructofuranose  (cytosol)
   Genes: hpd:KHP_1062

10. D-fructose 1,6-diphosphatase, EC 3.1.3.11
   H2O + 1,6-di-O-phosphonato-beta-D-fructofuranose <=> 6-O-phosphonato-beta-D-fructofuranose + Phosphate  (cytosol)
   Genes: hpd:KHP_1402

11. Glucokinase, EC 2.7.1.1, 2.7.1.2
   beta-D-Glucose + ATP <=> beta-D-Glucose 6-phosphate + ADP + H+  (cytosol)
   Genes: hpd:KHP_1003

12. Glucose-6-Phosphate Isomerase, EC 5.1.3.15, 5.3.1.9
   D-glucose-6-phosphate <=> beta-D-Glucose 6-phosphate  (cytosol)
   Genes: hpd:KHP_1062

13. Glucose-6-Phosphate Isomerase, EC 5.3.1.9
   beta-D-Glucose 6-phosphate <=> D-fructose-6-phosphate  (cytosol)
   Genes: hpd:KHP_1062

14. Phosphoglucomutase, EC 5.4.2.2, 5.4.2.5
   Glucose-1-phosphate <=> D-glucose-6-phosphate  (cytosol)
   Genes: stur:STURON_00823 or hpd:KHP_1171

15. 2-Phospho-D-glycerate 2,3-phosphomutase, EC 5.4.2.1, 5.4.2.11, 5.4.2.12
   3-Phosphoglycerate <=> 2-Phospho-D-glycerate  (cytosol)
   Genes: hpd:KHP_0907

16. 14-3-2-protein, EC 4.2.1.11
   2-Phospho-D-glycerate <=> H2O + Phosphoenolpyruvate  (cytosol)
   Genes: hpd:KHP_0153

Genes: hpd:KHP_0728, hpd:KHP_1011, hpd:KHP_0727, hef:HPF16_1051, hhp:HPSH112_05500, hef:HPF16_1052, lok:Loa_02491, hpd:KHP_0390, hpc:HPPC_00890, bsm:BSM4216_0410, hpd:KHP_1003, hpd:KHP_0056, hpd:KHP_0055, hpd:KHP_0859, stur:STURON_00823, hpd:KHP_1171, hpd:KHP_0153, hpd:KHP_0907, hpd:KHP_1402, hpd:KHP_1062, hpd:KHP_0193